Naphthalene degradation - Burkholderia pseudomallei NAU35A-3
KEGG pathway bpsa00626
Organism: Burkholderia pseudomallei NAU35A-3 (Prokaryotes > Bacteria > Betaproteobacteria > Burkholderia)
Projected from a reference pathway through KEGG orthologs, so not all of it need apply to this organism.
Class: Metabolism > Xenobiotics biodegradation and metabolism

Reactions
1-Hydroxymethylnaphthalene => 1-Naphthaldehyde. 1-Hydroxymethylnaphthalene + NAD+ <=> 1-Naphthaldehyde + NADH + H+ (R06917, EC 1.1.1.1). Catalysed by S-(hydroxymethyl)glutathione dehydrogenase / alcohol dehydrogenase: BBU_1360; alcohol dehydrogenase, propanol-preferring: BBU_4064, BBU_4092; alcohol dehydrogenase: BBU_316.
(2-Naphthyl)methanol => 2-Naphthaldehyde. (2-Naphthyl)methanol + NAD+ <=> 2-Naphthaldehyde + NADH + H+ (R06927, EC 1.1.1.1). Catalysed by S-(hydroxymethyl)glutathione dehydrogenase / alcohol dehydrogenase: BBU_1360; alcohol dehydrogenase, propanol-preferring: BBU_4064, BBU_4092; alcohol dehydrogenase: BBU_316.
